Lipopolysaccharide Biosynthesis / Recycling in Proteus mirabilis HI4320
Subsystem of EMBL GEMs Proteus mirabilis HI4320, a genome-scale metabolic model of Proteus mirabilis HI4320. It holds 61 reactions and 48 genes.
The model file names no subsystems; reactions are grouped by the subsystem or pathway that their identifiers have in BiGG, VMH, KEGG or MetaCyc, so a group may be only a fragment of its pathway.

1. Enterobacterial common antigen transferase (flippase, cytoplasm to periplasm)
   Undecaprenyl-diphospho N-acetylglucosamine-N-acetylmannosaminuronate-N-acetamido-4,6-dideoxy-D-galactose [cytosol] -> Undecaprenyl-diphospho N-acetylglucosamine-N-acetylmannosaminuronate-N-acetamido-4,6-dideoxy-D-galactose [periplasm]
   Genes: wzxE [WP_012368703_1]

2. Enterobacterial common antigen polymerase (periplasm)
   2 Undecaprenyl-diphospho N-acetylglucosamine-N-acetylmannosaminuronate-N-acetamido-4,6-dideoxy-D-galactose -> (enterobacterial common antigen)x2 undecaprenyl-diphosphate + H+ + Undecaprenyl diphosphate  (periplasm)
   Genes: wzyE [WP_004246340_1] and wzzE [WP_004249670_1]

3. Enterobacterial common antigen polymerase (periplasm)
   (enterobacterial common antigen)x2 undecaprenyl-diphosphate + Undecaprenyl-diphospho N-acetylglucosamine-N-acetylmannosaminuronate-N-acetamido-4,6-dideoxy-D-galactose -> (enterobacterial common antigen)x3 undecaprenyl-diphosphate + H+ + Undecaprenyl diphosphate  (periplasm)
   Genes: wzyE [WP_004246340_1] and wzzE [WP_004249670_1]

4. Enterobacterial common antigen polymerase (periplasm)
   (enterobacterial common antigen)x3 undecaprenyl-diphosphate + Undecaprenyl-diphospho N-acetylglucosamine-N-acetylmannosaminuronate-N-acetamido-4,6-dideoxy-D-galactose -> (enterobacterial common antigen)x4 undecaprenyl-diphosphate + H+ + Undecaprenyl diphosphate  (periplasm)
   Genes: wzyE [WP_004246340_1] and wzzE [WP_004249670_1]

5. Enterobacterial common antigen (x4) O-antigen ligase (periplasm)
   Core oligosaccharide lipid A + (enterobacterial common antigen)x4 undecaprenyl-diphosphate -> (enterobacterial common antigen)x4 core oligosaccharide lipid A + H+ + Undecaprenyl diphosphate  (periplasm)

6. Enterobacterial common antigen (x4) core oligosaccharide lipid A transport via ABC system (periplasm to extracellular)
   ATP [cytosol] + H2O [cytosol] + (enterobacterial common antigen)x4 core oligosaccharide lipid A [periplasm] -> ADP [cytosol] + H+ [cytosol] + Phosphate [cytosol] + (enterobacterial common antigen)x4 core oligosaccharide lipid A [extracellular space]
   Genes: lptA [WP_004245303_1] and lptB [WP_004245304_1] and lptG [WP_004246180_1] and lptF [WP_004249580_1] and lptC [WP_012368833_1]

7. Lipid A core kinase (periplasm)
   Core oligosaccharide lipid A + Undecaprenyl diphosphate -> Core oligosaccharide lipid A diphosphate + Undecaprenyl phosphate  (periplasm)
   Genes: PMI_RS04085 [WP_004247051_1]

8. Core oligosaccharide lipid A diphosphate transport via ABC system (periplasm to extracellular)
   ATP [cytosol] + H2O [cytosol] + Core oligosaccharide lipid A diphosphate [periplasm] -> ADP [cytosol] + H+ [cytosol] + Phosphate [cytosol] + Core oligosaccharide lipid A diphosphate [extracellular space]
   Genes: lptA [WP_004245303_1] and lptB [WP_004245304_1] and lptG [WP_004246180_1] and lptF [WP_004249580_1] and lptC [WP_012368833_1]

9. Undecaprenyl phosphate transport (cytoplasm to periplasm)
   Undecaprenyl phosphate [periplasm] -> Undecaprenyl phosphate [cytosol]

10. Undecaprenyl phosphate-L-Ara4FN transferase
   Undecaprenyl phosphate + Uridine 5''-diphospho-{beta}-4-deoxy-4-formamido-L-arabinose -> Undecaprenyl phosphate-4-amino-4-formyl-L-arabinose + UDP  (cytosol)
   Genes: arnC [WP_004242618_1]

11. Undecaprenyl phosphate-L-Ara4FN formylase
   H2O + Undecaprenyl phosphate-4-amino-4-formyl-L-arabinose -> Formate + Undecaprenyl phosphate-4-amino-4-deoxy-L-arabinose  (cytosol)
   Genes: arnD [WP_004242622_1]

12. Transport (cytoplasm to periplasm)
   Undecaprenyl phosphate-4-amino-4-deoxy-L-arabinose [cytosol] -> Undecaprenyl phosphate-4-amino-4-deoxy-L-arabinose [periplasm]
   Genes: arnE [WP_004242624_1] and arnF [WP_004242625_1]

13. 4-amino-4-deoxy-L-arabinotransferase (LPS lipid A modification, periplasmic face of membrane))
   Core oligosaccharide lipid A + Undecaprenyl phosphate-4-amino-4-deoxy-L-arabinose -> 4-Amino-4-deoxy-L-arabinose modified core oligosaccharide lipid A + Undecaprenyl phosphate  (periplasm)
   Genes: arnT [WP_012367533_1] or arnT [WP_012367836_1]

14. Arabinose modified core oligosaccharide lipid A transport via ABC system (periplasm to extracellular)
   ATP [cytosol] + H2O [cytosol] + 4-Amino-4-deoxy-L-arabinose modified core oligosaccharide lipid A [periplasm] -> ADP [cytosol] + H+ [cytosol] + Phosphate [cytosol] + 4-Amino-4-deoxy-L-arabinose modified core oligosaccharide lipid A [extracellular space]
   Genes: lptA [WP_004245303_1] and lptB [WP_004245304_1] and lptG [WP_004246180_1] and lptF [WP_004249580_1] and lptC [WP_012368833_1]

15. KDO(2)-lipid IV A transport via ABC system (periplasm to extracellular)
   ATP [cytosol] + H2O [cytosol] + KDO(2)-lipid IV(A) [periplasm] -> ADP [cytosol] + H+ [cytosol] + Phosphate [cytosol] + KDO(2)-lipid IV(A) [extracellular space]
   Genes: lptA [WP_004245303_1] and lptB [WP_004245304_1] and lptG [WP_004246180_1] and lptF [WP_004249580_1] and lptC [WP_012368833_1]

16. 3-deoxy -D-manno-octulosonic -acid 8-phosphate synthase, EC 2.5.1.55
   D-Arabinose 5-phosphate + H2O + Phosphoenolpyruvate -> 3-Deoxy-D-manno-octulosonate 8-phosphate + Phosphate  (cytosol)
   Genes: kdsA [WP_004242689_1]

17. 3-deoxy-manno-octulosonate-8-phosphatase, EC 3.1.3.45
   H2O + 3-Deoxy-D-manno-octulosonate 8-phosphate -> 3-Deoxy-D-manno-2-octulosonate + Phosphate  (cytosol)
   Genes: kdsC [WP_004245301_1]

18. 3-deoxy-manno-octulosonate cytidylyltransferase, EC 2.7.7.38
   CTP + 3-Deoxy-D-manno-2-octulosonate -> CMP-3-deoxy-D-manno-octulosonate + Diphosphate  (cytosol)
   Genes: kdsB [WP_004244594_1]

19. 3-deoxy-D-manno-octulosonic acid transferase, EC 2.4.99.12
   CMP-3-deoxy-D-manno-octulosonate + 2,3,2'3'-Tetrakis(beta-hydroxymyristoyl)-D-glucosaminyl-1,6-beta-D-glucosamine 1,4'-bisphosphate -> CMP + H+ + KDO-lipid IV(A)  (cytosol)
   Genes: waaA [WP_004249935_1]

20. 3-deoxy-D-manno-octulosonic acid transferase, EC 2.4.99.13
   CMP-3-deoxy-D-manno-octulosonate + KDO-lipid IV(A) -> CMP + H+ + KDO(2)-lipid IV(A)  (cytosol)
   Genes: waaA [WP_004249935_1]

21. Endotoxin Synthesis (lauroyl transferase), EC 2.3.1.241
   Dodecanoyl-ACP (n-C12:0ACP) + KDO(2)-lipid IV(A) -> Acyl carrier protein + KDO(2)-lipid IV(A) with laurate  (cytosol)
   Genes: PMI_RS08250 [WP_004243585_1]

22. UDP-N-acetylglucosamine acyltransferase, EC 2.3.1.129
   (R)-3-Hydroxytetradecanoyl-[acyl-carrier protein] + UDP-N-acetyl-D-glucosamine <-> Acyl carrier protein + UDP-3-O-(3-hydroxytetradecanoyl)-N-acetylglucosamine  (cytosol)
   Genes: lpxA [WP_004245460_1] or (lpxA [WP_004245460_1] and acpP [WP_004247087_1])

23. UDP-3-O-acetylglucosamine deacetylase, EC 3.5.1.108
   H2O + UDP-3-O-(3-hydroxytetradecanoyl)-N-acetylglucosamine -> Acetate + UDP-3-O-(3-hydroxytetradecanoyl)-D-glucosamine  (cytosol)
   Genes: lpxC [WP_012368233_1]

24. UDP-3-O-(3-hydroxymyristoyl)glucosamine acyltransferase, EC 2.3.1.191
   (R)-3-Hydroxytetradecanoyl-[acyl-carrier protein] + UDP-3-O-(3-hydroxytetradecanoyl)-D-glucosamine -> Acyl carrier protein + H+ + UDP-2,3-bis(3-hydroxytetradecanoyl)glucosamine  (cytosol)
   Genes: lpxD [WP_012368299_1]

25. Lipid A disaccaride synthase, EC 2.4.1.182
   2,3-Bis(3-hydroxytetradecanoyl)-beta-D-glucosaminyl 1-phosphate + UDP-2,3-bis(3-hydroxytetradecanoyl)glucosamine -> H+ + Lipid A Disaccharide + UDP  (cytosol)
   Genes: lpxB [WP_004245459_1]

26. Tetraacyldisaccharide 4'kinase, EC 2.7.1.130
   ATP + Lipid A Disaccharide -> ADP + H+ + 2,3,2'3'-Tetrakis(beta-hydroxymyristoyl)-D-glucosaminyl-1,6-beta-D-glucosamine 1,4'-bisphosphate  (cytosol)
   Genes: lpxK [WP_012367713_1]

27. UDP-sugar hydrolase, EC 3.6.1.54
   H2O + UDP-2,3-bis(3-hydroxytetradecanoyl)glucosamine -> 2 H+ + 2,3-Bis(3-hydroxytetradecanoyl)-beta-D-glucosaminyl 1-phosphate + UMP  (cytosol)
   Genes: PMI_RS10645 [WP_004244250_1] or ushA [WP_004244272_1]

28. Endotoxin Synthesis (myristoyl transferase), EC 2.3.1.243
   KDO(2)-lipid IV(A) with laurate + Myristoyl-ACP (n-C14:0ACP) -> Acyl carrier protein + KDO(2)-lipid (A)  (cytosol)
   Genes: lpxM [WP_004242762_1]

29. Heptosyltransferase I (LPS core synthesis), EC 2.4
   ADP-L-glycero-D-manno-heptose + KDO(2)-lipid (A) -> ADP + H+ + Heptosyl-kdo2-lipidA  (cytosol)
   Genes: rfaC [WP_012368659_1]

30. Heptosyltransferase II (LPS core synthesis), EC 2
   ADP-L-glycero-D-manno-heptose + Heptosyl-kdo2-lipidA -> ADP + H+ + Heptosyl-heptosyl-kdo2-lipidA  (cytosol)
   Genes: PMI_RS15685 [WP_012368657_1] or rfaF [WP_012368660_1]

31. LPS heptose kinase I (LPS core synthesis)
   ATP + Heptosyl-heptosyl-kdo2-lipidA -> ADP + H+ + Phospho-heptosyl-heptosyl-kdo2-lipidA  (cytosol)

32. Heptosyltransferase III (LPS core synthesis)
   ADP-L-glycero-D-manno-heptose + Phospho-heptosyl-heptosyl-kdo2-lipidA -> ADP + H+ + Heptosyl-phospho-heptosyl-heptosyl-kdo2-lipidA  (cytosol)
   Genes: rfaQ [WP_004249934_1] or PMI_RS15625 [WP_012368652_1]

33. LPS heptose kinase II (LPS core synthesis)
   ATP + Heptosyl-phospho-heptosyl-heptosyl-kdo2-lipidA -> ADP + H+ + Phospho-heptosyl-phospho-heptosyl-heptosyl-kdo2-lipidA  (cytosol)

34. 3-deoxy-D-manno-octulosonic acid transferase III (LPS core biosynthesis)
   CMP-3-deoxy-D-manno-octulosonate + Phospho-heptosyl-phospho-heptosyl-heptosyl-kdo2-lipidA -> CMP + H+ + Kdo-phospho-heptosyl-phospho-heptosyl-heptosyl-kdo2-lipidA  (cytosol)

35. Rhamnosyltransferase I (LPS core biosynthesis)
   DTDP-L-rhamnose + Kdo-phospho-heptosyl-phospho-heptosyl-heptosyl-kdo2-lipidA -> DTDP + H+ + Inner core oligosaccharide lipid A (E coli)  (cytosol)

36. Glucosyltransferase I (LPS core synthesis)
   Inner core oligosaccharide lipid A (E coli) + UDPglucose -> Glucosyl-inner core oligosaccharide lipid A + H+ + UDP  (cytosol)
   Genes: PMI_RS15670 [WP_012368655_1]

37. Galactosyltransferase I (LPS core synthesis)
   Glucosyl-inner core oligosaccharide lipid A + UDPglucose -> Galactosyl-glucosyl-inner core oligosaccharide lipid A + H+ + UDP  (cytosol)
   Genes: PMI_RS15675 [WP_004249931_1]

38. Glucosyltransferase II (LPS core synthesis)
   Galactosyl-glucosyl-inner core oligosaccharide lipid A + UDPglucose -> Glucosyl-galactosyl-glucosyl-inner core oligosaccharide lipid A + H+ + UDP  (cytosol)

39. Glucosyltransferase III (LPS core synthesis)
   Glucosyl-galactosyl-glucosyl-inner core oligosaccharide lipid A + UDPglucose -> Glucosyl-glucosyl-galactosyl-glucosyl-inner core oligosaccharide lipid A + H+ + UDP  (cytosol)

40. Heptosyltransferase IV (LPS core synthesis), EC 2.4.1.56
   ADP-L-glycero-D-manno-heptose + Glucosyl-glucosyl-galactosyl-glucosyl-inner core oligosaccharide lipid A -> ADP + Core oligosaccharide lipid A + H+  (cytosol)

41. Core oligosaccharide lipid A transport via ABC system (periplasm)
   ATP [cytosol] + Core oligosaccharide lipid A [cytosol] + H2O [cytosol] -> ADP [cytosol] + H+ [cytosol] + Phosphate [cytosol] + Core oligosaccharide lipid A [periplasm]
   Genes: msbA [WP_004244589_1]

42. Core oligosaccharide lipid A transport via ABC system (periplasm to extracellular)
   ATP [cytosol] + H2O [cytosol] + Core oligosaccharide lipid A [periplasm] -> ADP [cytosol] + H+ [cytosol] + Phosphate [cytosol] + Core oligosaccharide lipid A [extracellular space]
   Genes: lptA [WP_004245303_1] and lptB [WP_004245304_1] and lptG [WP_004246180_1] and lptF [WP_004249580_1] and lptC [WP_012368833_1]

43. Core oligosaccharide lipid A:hexadecanoate transferase (n-C16:0) (extracellular membrane)
   Core oligosaccharide lipid A + H+ + Hexadecanoate (n-C16:0) -> H2O + Hepta-acylated core oligosaccharide lipid A (E. coli)  (extracellular space)
   Genes: WP_012368043.1

44. Lipid A transport via ABC system (periplasm)
   ATP [cytosol] + H2O [cytosol] + KDO(2)-lipid (A) [cytosol] -> ADP [cytosol] + H+ [cytosol] + Phosphate [cytosol] + KDO(2)-lipid (A) [periplasm]
   Genes: msbA [WP_004244589_1] or PMI_RS00600 [WP_012367481_1]

45. Lipid A transport via ABC system (periplasm to extracellular)
   ATP [cytosol] + H2O [cytosol] + KDO(2)-lipid (A) [periplasm] -> ADP [cytosol] + H+ [cytosol] + Phosphate [cytosol] + KDO(2)-lipid (A) [extracellular space]
   Genes: lptA [WP_004245303_1] and lptB [WP_004245304_1] and lptG [WP_004246180_1] and lptF [WP_004249580_1] and lptC [WP_012368833_1]

46. Lipid A:hexadecanoate transferase (n-C16:0) (extracellular membrane)
   H+ + Hexadecanoate (n-C16:0) + KDO(2)-lipid (A) -> H2O + Hepta-acylated KDO(2)-lipid (A)  (extracellular space)
   Genes: WP_012368043.1

47. Phosphoethanolamine transferase (c-C16:1)
   KDO(2)-lipid (A) + Phosphatidylethanolamine (dihexadec-9enoyl, n-C16:1) -> 1,2-Diacyl-sn-glycerol (dihexadec-9-enoyl, n-C16:1) + Phosphoethanolamine KDO(2)-lipid (A)  (periplasm)
   Genes: eptB [WP_012368811_1]

48. Phosphoethanolamine lipid A transport via ABC system (periplasm to extracellular)
   ATP [cytosol] + H2O [cytosol] + Phosphoethanolamine KDO(2)-lipid (A) [periplasm] -> ADP [cytosol] + H+ [cytosol] + Phosphate [cytosol] + Phosphoethanolamine KDO(2)-lipid (A) [extracellular space]
   Genes: lptA [WP_004245303_1] and lptB [WP_004245304_1] and lptG [WP_004246180_1] and lptF [WP_004249580_1] and lptC [WP_012368833_1]

49. Phosphoethanolamine transferase (c-C16:1)
   KDO(2)-lipid (A) + Phosphatidylethanolamine (dioctadec-11-enoyl, n-C18:1) -> 1,2-Diacyl-sn-glycerol (dioctadec-11-enoyl, n-C18:1) + Phosphoethanolamine KDO(2)-lipid (A)  (periplasm)
   Genes: eptB [WP_012368811_1]

50. Endotoxin Synthesis (palmitoleoyl ACP)
   Cis-hexadec-9-enoyl-[acyl-carrier protein] (n-C16:1) + KDO(2)-lipid IV(A) -> Acyl carrier protein + KDO(2)-lipid IV(A) with palmitoleoyl  (cytosol)
   Genes: lpxL [WP_004247022_1]

51. Endotoxin Synthesis (myristoyl transferase)
   KDO(2)-lipid IV(A) with palmitoleoyl + Myristoyl-ACP (n-C14:0ACP) -> Acyl carrier protein + Cold adapted KDO(2)-lipid (A)  (cytosol)
   Genes: lpxM [WP_004242762_1]

52. Lipid (cold) A transport via ABC system (periplasm)
   ATP [cytosol] + H2O [cytosol] + Cold adapted KDO(2)-lipid (A) [cytosol] -> ADP [cytosol] + H+ [cytosol] + Phosphate [cytosol] + Cold adapted KDO(2)-lipid (A) [periplasm]
   Genes: msbA [WP_004244589_1]

53. Cold lipid A transport via ABC system (periplasm to extracellular)
   ATP [cytosol] + H2O [cytosol] + Cold adapted KDO(2)-lipid (A) [periplasm] -> ADP [cytosol] + H+ [cytosol] + Phosphate [cytosol] + Cold adapted KDO(2)-lipid (A) [extracellular space]
   Genes: lptA [WP_004245303_1] and lptB [WP_004245304_1] and lptG [WP_004246180_1] and lptF [WP_004249580_1] and lptC [WP_012368833_1]

54. Sedoheptulose 7-phosphate isomerase, EC 5.3.1.28
   Sedoheptulose 7-phosphate -> D-Glycero-D-manno-heptose 7-phosphate  (cytosol)
   Genes: lpcA [WP_004244807_1] or diaA [WP_004245257_1] or PMI_RS14705 [WP_004246688_1]

55. D-glycero-D-manno-heptose 7-phosphate kinase
   ATP + D-Glycero-D-manno-heptose 7-phosphate -> ADP + D-Glycero-D-manno-heptose 1,7-bisphosphate + H+  (cytosol)
   Genes: hldE [WP_004249466_1]

56. D-glycero-D-manno-heptose 1,7-bisphosphate phosphatase
   D-Glycero-D-manno-heptose 1,7-bisphosphate + H2O -> D-Glycero-D-manno-heptose 1-phosphate + Phosphate  (cytosol)
   Genes: gmhB [WP_004245445_1]

57. D-glycero-D-manno-hepose 1-phosphate adenyltransferase, EC 2.7.7.70
   ATP + D-Glycero-D-manno-heptose 1-phosphate + H+ -> ADP-D-glycero-D-manno-heptose + Diphosphate  (cytosol)
   Genes: hldE [WP_004249466_1]

58. ADP-D-glycero-D-manno-heptose epimerase, EC 5.1.3.20
   ADP-D-glycero-D-manno-heptose -> ADP-L-glycero-D-manno-heptose  (cytosol)
   Genes: rfaD [WP_012368661_1]

59. UDP-glucuronate C-4'' decarboxylase, EC 1.1.1.305
   NAD+ + UDP-D-glucuronate -> CO2 + NADH + UDP-4-keto-pyranose  (cytosol)
   Genes: arnA [WP_004242621_1]

60. UDP-4''-ketopentose:UDP-4-amino-4-deoxy-L-arabinose aminotransferase, EC 2.6.1.87
   L-Glutamate + UDP-4-keto-pyranose <-> 2-Oxoglutarate + Uridine 5''-diphospho-{beta}-4-deoxy-4-amino-L-arabinose  (cytosol)
   Genes: arnB [WP_004247945_1]

61. UDP-L-Ara4N formyltransferase, EC 2.1.2.13
   10-Formyltetrahydrofolate + Uridine 5''-diphospho-{beta}-4-deoxy-4-amino-L-arabinose -> H+ + 5,6,7,8-Tetrahydrofolate + Uridine 5''-diphospho-{beta}-4-deoxy-4-formamido-L-arabinose  (cytosol)
   Genes: arnA [WP_004242621_1]